One subsystem of EMBL GEMs Schlesneria paludicola DSM 18645, a genome-scale metabolic model of Schlesneria paludicola DSM 18645: 7 reactions and 7 genes.
The model file names no subsystems; reactions are grouped by the subsystem or pathway that their identifiers have in BiGG, VMH, KEGG or MetaCyc, so a group may be only a fragment of its pathway.

1. Oxygen Independent coproporphyrinogen-III oxidase
   2 S-Adenosyl-L-methionine + Coproporphyrinogen III + 2 NADPH + 2 Ferredoxin (oxidized form 4:2) => 2 CO2 + 2 5'-Deoxyadenosine + 2 H+ + 2 L-Methionine + 2 NADP+ + Protoporphyrinogen IX + 2 Ferredoxin (reduced form 4:2)  (cytosol)
   Genes: WP_010582970.1

2. Protoporphyrinogen oxidase (anaerobic, FAD)
   3 FAD + Protoporphyrinogen IX => 3 FADH2 + Protoporphyrin  (cytosol)
   Genes: WP_010584053.1

3. Futalosine synthase
   Chorismate + H+ + IMP + Phosphoenolpyruvate => CO2 + 2 Phosphate + Pyruvate + Futalosine  (cytosol)
   Genes: WP_010583835.1

4. Futalosine hydrolase, EC 3.2.2.26
   H2O + Futalosine => Hypoxanthine + De-hypoxanthine futalosine  (cytosol)

5. Dehypoxanthinylfutalosine cyclase
   2 S-Adenosyl-L-methionine + 2 Flavodoxin reduced + De-hypoxanthine futalosine => 2 5'-Deoxyadenosine + 2 Flavodoxin semi oxidized + 2 L-Methionine + Cyclic de-hypoxanthine futalosine  (cytosol)
   Genes: WP_010582489.1 or WP_010583834.1

6. 1,4-dihydroxy-6-naphthoate synthase
   Cyclic de-hypoxanthine futalosine => 1,4-Dihydroxy-2-naphthoate + D-Glyceraldehyde  (cytosol)
   Genes: WP_010583292.1

7. Phosphopantothenate-cysteine ligase, EC 6.3.2.5
   D-4'-Phosphopantothenate + CTP + L-Cysteine => N-((R)-4-Phosphopantothenoyl)-L-cysteine + CDP + H+ + Phosphate  (cytosol)
   Genes: WP_010584159.1

Genes: WP_010582970.1, WP_010583292.1, WP_010582489.1, WP_010583834.1, WP_010583835.1, WP_010584159.1, WP_010584053.1

Subsystem: Vitamins and Cofactor Biosynthesis